One subsystem of Path2Models BMID000000141474, a genome-scale metabolic model of Roseobacter denitrificans (strain ATCC 33942 / OCh 114): 21 reactions and 33 genes.
The model assigns no subsystems; reactions are grouped by the KEGG pathway of their KEGG reaction, so a group may be only a fragment of its pathway. Arrows are two-way because the pipeline did not curate directions.

reaction | equation | compartment | EC | gene rule | PMID
Acetyl-CoA:acetyl-CoA C-acetyltransferase | CoA + acetoacetyl-CoA(4-) <=> 2 acetyl-CoA(4-) | intracellular | 2.3.1.16, 2.3.1.9 | RD1_0025 or RD1_0201 or RD1_3394 or RD1_3972 | -
R05586 | CoA + 3-oxopimeloyl-CoA(5-) <=> acetyl-CoA(4-) + glutaryl-CoA(5-) | intracellular | 2.3.1.- | RD1_0961 or RD1_2400 | -
acetaldehyde:NAD+ oxidoreductase (CoA-acetylating) | H(+) + NADH(2-) + acetyl-CoA(4-) <=> CoA + acetaldehyde + NAD(+) | intracellular | 1.2.1.10 | MetaCyc_GJIZ_2052_MONOMER | -
4-hydroxy-2-oxopentanoate pyruvate-lyase (acetaldehyde-forming) | pyruvate + acetaldehyde <=> 4-hydroxy-2-oxopentanoate | intracellular | 4.1.3.39 | MetaCyc_GJIZ_288_MONOMER | -
R02601 | H2O + 2-Hydroxy-2,4-pentadienoate <=> 4-hydroxy-2-oxopentanoate | intracellular | 4.2.1.-, 4.2.1.80 | - | -
benzene,NADH:oxygene 1,2-oxidoreductase | H(+) + NADH(2-) + benzene + dioxygen <=> cis-1,2-dihydrobenzene-1,2-diol + NAD(+) | intracellular | 1.14.12.3 | RD1_0947 | -
4-hydroxybenzoate,NADH:oxygen oxidoreductase (3-hydroxylating) | H2O + 3,4-dihydroxybenzoate + NAD(+) <=> H(+) + NADH(2-) + 4-hydroxybenzoate + dioxygen | intracellular | 1.14.13.33 | RD1_2336 | -
4-hydroxybenzoate,NADPH:oxygen oxidoreductase (3-hydroxylating) | H2O + 3,4-dihydroxybenzoate + NADP(+) <=> H(+) + 4-hydroxybenzoate + dioxygen + NADPH | intracellular | 1.14.13.2, 1.14.13.33 | RD1_2336 or MetaCyc_GJIZ_2206_MONOMER | -
4-Hydroxybenzoate:CoA ligase (AMP-forming) | diphosphate(3-) + AMP + 4-hydroxybenzoyl-CoA(4-) <=> CoA + 4-hydroxybenzoate + ATP | intracellular | 6.2.1.27 | MetaCyc_GJIZ_1762_MONOMER | -
Protocatechuate:oxygen 3,4-oxidoreductase (decyclizing) | 2 H(+) + 3-carboxy-cis,cis-muconate(3-) <=> 3,4-dihydroxybenzoate + dioxygen | intracellular | 1.13.11.3 | RD1_3774 or RD1_3775 or MetaCyc_GJIZ_3558_MONOMER or MetaCyc_GJIZ_3559_MONOMER | -
2-Hydroxymuconate semialdehyde:NAD+ 6-oxidoreductase | 2-Hydroxymuconate semialdehyde + H2O + NAD(+) <=> H(+) + NADH(2-) + (3E)-2-oxohex-3-enedioate | intracellular | 1.2.1.-, 1.2.1.32, 1.2.1.85 | MetaCyc_GJIZ_1911_MONOMER | -
R03966 | (3E)-2-oxohex-3-enedioate <=> (3E)-2-oxohex-3-enedioate | intracellular | 5.3.2.-, 5.3.2.6 | RD1_1131 | -
4-Oxalocrotonate carboxy-lyase | H(+) + (3E)-2-oxohex-3-enedioate <=> CO(2) + 2-Hydroxy-2,4-pentadienoate | intracellular | 4.1.1.77 | - | -
4-Carboxymuconolactone carboxy-lyase | H(+) + 2-(carboxylatomethyl)-5-oxo-2,5-dihydro-2-furoate(2-) <=> CO(2) + 5-oxo-4,5-dihydro-2-furylacetate | intracellular | 4.1.1.44 | RD1_3274 or RD1_3773 or MetaCyc_GJIZ_3557_MONOMER | -
4-carboxymethylbut-3-en-4-olide enol-lactonohydrolase | H2O + 5-oxo-4,5-dihydro-2-furylacetate <=> H(+) + 3-oxoadipate | intracellular | 3.1.1.24 | RD1_3932 or MetaCyc_GJIZ_3705_MONOMER | -
Succinyl-CoA:3-oxoadipate CoA-transferase | 3-oxoadipate + succinyl-CoA(5-) <=> 3-oxoadipyl-CoA(5-) + succinate(2-) | intracellular | 2.8.3.6 | RD1_2128 | -
Glutaconyl-1-CoA carboxy-lyase | H(+) + trans-glutaconyl-CoA <=> CO(2) + crotonoyl-CoA(4-) | intracellular | 1.3.8.6, 4.1.1.70 | MetaCyc_GJIZ_3726_MONOMER | -
(S)-3-Hydroxybutanoyl-CoA hydro-lyase | H2O + crotonoyl-CoA(4-) <=> (S)-3-hydroxybutanoyl-CoA(4-) | intracellular | 4.2.1.-, 4.2.1.116, 4.2.1.17, 4.2.1.55 | RD1_3973 or RD1_0205 or MetaCyc_GJIZ_447_MONOMER or MetaCyc_GJIZ_477_MONOMER or MetaCyc_GJIZ_3032_MONOMER | -
(S)-3-Hydroxybutanoyl-CoA:NADP+ oxidoreductase | H(+) + acetoacetyl-CoA(4-) + NADPH <=> (S)-3-hydroxybutanoyl-CoA(4-) + NADP(+) | intracellular | 1.1.1.157, 1.1.1.35 | RD1_1385 or RD1_3973 | -
2-Carboxy-2,5-dihydro-5-oxofuran-2-acetate lyase (decyclizing) | H(+) + 3-carboxy-cis,cis-muconate(3-) <=> 2-(carboxylatomethyl)-5-oxo-2,5-dihydro-2-furoate(2-) | intracellular | 5.5.1.2 | RD1_3935 or MetaCyc_GJIZ_3707_MONOMER | -
benzoyl-CoA:acceptor oxidoreductase | 2 H(+) + reduced ferredoxin + 4-hydroxybenzoyl-CoA(4-) <=> oxidized ferredoxin + H2O + benzoyl-CoA | intracellular | 1.3.7.9 | - | -

Subsystem: Benzoate degradation